One subsystem of 1261059.4 (emmamglass/bacterialvaginosis_interactions), a genome-scale metabolic model of Gardnerella pickettii JCP7659: 14 reactions and 13 genes.
The model file names no subsystems; reactions are grouped by the subsystem or pathway that their identifiers have in BiGG, VMH, KEGG or MetaCyc, so a group may be only a fragment of its pathway.
Identifiers like vbr:A6E01_16510 are KEGG genes, often of other species, which seem to stand in for this genome's matching genes.

- Pretyrosine + H+ => L-Phenylalanine + H2O + CO2 in the cytosol. L-Arogenate hydro-lyase (decarboxylating) (EC 4.2.1.51, 4.2.1.91), encoded by vbr:A6E01_16510 or vow:A9237_17550 or bbay:A4V04_08065 or gvg:HMPREF0421_21122.
- Shikimate + NADP <=> 3-Dehydroshikimate + NADPH + H+ in the cytosol. Shikimate 5-Dehydrogenase (EC 1.1.1.25, 1.1.1.282), encoded by gvg:HMPREF0421_20764.
- 5-Dehydroquinate <=> H2O + 3-Dehydroshikimate in the cytosol. 3-DEHYDROQUINATE-DEHYDRATASE-RXN (EC 4.2.1.10), encoded by gvh:HMPREF9231_0451.
- H2O + Phosphoenolpyruvate + D-Erythrose4-phosphate => DAHP + Phosphate in the cytosol. Dahpsyn-Rxn.N (EC 2.5.1.54, 4.1.2.15), encoded by gvg:HMPREF0421_20347.
- DAHP => Phosphate + 5-Dehydroquinate in the cytosol. 3-Dehydroquinate-Synthase-Rxn.D (EC 4.2.3.4), encoded by gvg:HMPREF0421_21086.
- Anthranilate + PRPP => N-5-phosphoribosyl-anthranilate + PPi + H+ in the cytosol. ANPRT (EC 2.4.2.18), encoded by daa:AKL17_1428.
- N-5-phosphoribosyl-anthranilate <=> 1-(2-carboxyphenylamino)-1-deoxyribulose 5-phosphate in the cytosol. Pra Isomerase (EC 5.3.1.24), encoded by arf:AR1Y2_1678.
- 1-(2-carboxyphenylamino)-1-deoxyribulose 5-phosphate + H+ => Indoleglycerol phosphate + H2O + CO2 in the cytosol. 1-(2-Carboxyphenylamino)-1-Deoxy-D-Ribulose-5-Phosphate Carboxy-Lyase(Cyclizing) (EC 4.1.1.48), no gene assigned.
- ATP + Shikimate <=> ADP + H+ + 3-phosphoshikimate in the cytosol. ATP:shikimate 3-phosphotransferase (EC 2.7.1.71), encoded by gvg:HMPREF0421_21086.
- 3-phosphoshikimate + Phosphoenolpyruvate => Phosphate + 5-O--1-Carboxyvinyl-3-phosphoshikimate in the cytosol. 3-Phosphoshikimate 1-Carboxyvinyltransferase (EC 2.5.1.19), encoded by gvh:HMPREF9231_0977.
- 5-O--1-Carboxyvinyl-3-phosphoshikimate => Chorismate + Phosphate in the cytosol. Chorismate Synthase (EC 4.2.3.5), encoded by gvh:HMPREF9231_0449.
- Chorismate => Prephenate in the cytosol. Chorismate Mutase (EC 5.4.99.5), encoded by gvg:HMPREF0421_21122 or gvh:HMPREF9231_1339.
- Prephenate + H+ => Phenylpyruvate + H2O + CO2 in the cytosol. Prephenate Dehydratase (EC 4.2.1.51, 4.2.1.91), encoded by vbr:A6E01_16510 or vow:A9237_17550 or bbay:A4V04_08065 or gvg:HMPREF0421_21122.
- NADP + Prephenate => NADPH + CO2 + p-hydroxyphenylpyruvate in the cytosol. Prephenate dehydrogenase (NADP+) (EC 1.3.1.13), no gene assigned.

Genes: gvh:HMPREF9231_0449, vbr:A6E01_16510, vow:A9237_17550, bbay:A4V04_08065, gvg:HMPREF0421_21122, gvg:HMPREF0421_20764, gvh:HMPREF9231_0977, gvg:HMPREF0421_20347, gvh:HMPREF9231_0451, daa:AKL17_1428, gvh:HMPREF9231_1339, gvg:HMPREF0421_21086, arf:AR1Y2_1678

Subsystem: Phenylalanine, tyrosine and tryptophan biosynthesis